One subsystem of AGORA2 Hafnia alvei FB1, a genome-scale metabolic model of Hafnia alvei FB1, version 2.01: 22 reactions and 10 genes.
Reactions are grouped by the subsystem they have in other AGORA2 strains.

1. ATP synthase (four protons for one ATP), periplasmatic
   ADP [cytoplasm] + 4 H+ [periplasm] + phosphate [cytoplasm] → ATP [cytoplasm] + H2O [cytoplasm] + 3 H+ [cytoplasm]

2. cytochrome oxidase bd (ubiquinol-8: 2 protons), periplasmatic
   2 H+ [cytoplasm] + 0.5 O2 [cytoplasm] + Ubiquinol-8 [cytoplasm] → H2O [cytoplasm] + 2 H+ [periplasm] + Ubiquinone-8 [cytoplasm]

3. formate dehydrogenase (quinone-8: 2 protons), periplasmatic
   Formate [cytoplasm] + 3 H+ [cytoplasm] + Ubiquinone-8 [cytoplasm] → CO2 [cytoplasm] + 2 H+ [periplasm] + Ubiquinol-8 [cytoplasm]

4. frdo, EC 1.18.1.2
   Reduced ferredoxin + NADP+ → Oxidized ferredoxin + H+ + NADPH  (cytoplasm)
   Genes: AT03_RS01385

5. hydrogenase (ubiquinone-8: 2 protons), periplasmatic
   Hydrogen [cytoplasm] + 2 H+ [cytoplasm] + Ubiquinone-8 [cytoplasm] → 2 H+ [periplasm] + Ubiquinol-8 [cytoplasm]

6. NADH dehydrogenase (ubiquinone-8 ), EC 1.6.5.3
   H+ + NADH + Ubiquinone-8 → NAD+ + Ubiquinol-8  (cytoplasm)
   Genes: AT03_RS06225 or AT03_RS12715

7. NADH dehydrogenase (ubiquinone-8 & 3.5 protons), periplasmatic
   4.5 H+ [cytoplasm] + NADH [cytoplasm] + Ubiquinone-8 [cytoplasm] → 3.5 H+ [periplasm] + NAD+ [cytoplasm] + Ubiquinol-8 [cytoplasm]

8. Nitrate reductase (Ubiquinol-8), periplasmatic
   2 H+ [cytoplasm] + Nitrate [cytoplasm] + Ubiquinol-8 [cytoplasm] → H2O [cytoplasm] + 2 H+ [periplasm] + Nitrite [cytoplasm] + Ubiquinone-8 [cytoplasm]

9. nitrite Reductase (NADH), EC 1.7.1.15
   5 H+ + 3 NADH + Nitrite → 2 H2O + 3 NAD+ + Ammonium  (cytoplasm)
   Genes: AT03_RS20515 and unknown gene and AT03_RS20520

10. Nitrite reductase (NADP), EC 1.7.1.4
   5 H+ + 3 NADPH + Nitrite → 2 H2O + 3 NADP+ + Ammonium  (cytoplasm)
   Genes: AT03_RS20515 or AT03_RS20520

11. cytochrome oxidase bd (menaquinol-8: 2 protons), periplasmatic
   2 H+ [cytoplasm] + Menaquinol 8 [cytoplasm] + 0.5 O2 [cytoplasm] → H2O [cytoplasm] + 2 H+ [periplasm] + Menaquinone 8 [cytoplasm]

12. Hydrogenase (menaquinone8: 2 protons), periplasmatic
   Hydrogen [cytoplasm] + 2 H+ [cytoplasm] + Menaquinone 8 [cytoplasm] → 2 H+ [periplasm] + Menaquinol 8 [cytoplasm]

13. Dimethyl sulfoxide reductase (Menaquinol 8), EC 1.8.5.3
   Dimethyl sulfoxide + Menaquinol 8 → Dimethyl sulfide + H2O + Menaquinone 8  (cytoplasm)
   Genes: AT03_RS08225 and AT03_RS08215 and AT03_RS08220

14. NADH dehydrogenase (menaquinone-8 & 0 protons), EC 1.6.5.3
   H+ + Menaquinone 8 + NADH → Menaquinol 8 + NAD+  (cytoplasm)
   Genes: AT03_RS12715 or AT03_RS06225

15. Nitrate reductase (Menaquinol-8), periplasmatic
   2 H+ [cytoplasm] + Menaquinol 8 [cytoplasm] + Nitrate [cytoplasm] → H2O [cytoplasm] + 2 H+ [periplasm] + Menaquinone 8 [cytoplasm] + Nitrite [cytoplasm]

16. Trimethylamine N-oxide reductase (menaquinol 8), EC 1.6.6.9
   H+ + Menaquinol 8 + Trimethylamine N-oxide → H2O + Menaquinone 8 + trimethylamine  (cytoplasm)
   Genes: AT03_RS08225 and AT03_RS08215 and AT03_RS08220

17. Trimethylamine N-oxide reductase menaquinol 8 (extracellular) irreversible, periplasmatic
   H+ [periplasm] + Menaquinol 8 [cytoplasm] + Trimethylamine N-oxide [periplasm] → H2O [periplasm] + Menaquinone 8 [cytoplasm] + trimethylamine [periplasm]

18. Trimethylamine N-oxide reductase demethylmenaquinol 8 (extracellular), periplasmatic
   2-Demethylmenaquinol 8 [cytoplasm] + H+ [periplasm] + Trimethylamine N-oxide [periplasm] ⇌ 2-Demethylmenaquinone 8 [cytoplasm] + H2O [periplasm] + trimethylamine [periplasm]

19. Hydrogenase (Demethylmenaquinone-8: 2 protons), EC 1.12.99.6
   2-Demethylmenaquinone 8 + Hydrogen → 2-Demethylmenaquinol 8  (cytoplasm)
   Genes: AT03_RS14600 and AT03_RS14615

20. Dimethyl sulfoxide reductase (Demethylmenaquinol 8), EC 1.8.5.3
   2-Demethylmenaquinol 8 + Dimethyl sulfoxide → 2-Demethylmenaquinone 8 + Dimethyl sulfide + H2O  (cytoplasm)
   Genes: AT03_RS08215 and AT03_RS08225 and AT03_RS08220

21. NADH dehydrogenase (demethylmenaquinone-8 & 0 protons), EC 1.6.5.3
   2-Demethylmenaquinone 8 + H+ + NADH → 2-Demethylmenaquinol 8 + NAD+  (cytoplasm)
   Genes: AT03_RS06225 or AT03_RS12715

22. Trimethylamine N-oxide reductase (demethylmenaquinol 8), EC 1.6.6.9
   2-Demethylmenaquinol 8 + H+ + Trimethylamine N-oxide → 2-Demethylmenaquinone 8 + H2O + trimethylamine  (cytoplasm)
   Genes: AT03_RS08220 and AT03_RS08215 and AT03_RS08225

Genes: AT03_RS08225, AT03_RS08215, AT03_RS08220, AT03_RS01385, AT03_RS14600, AT03_RS14615, AT03_RS12715, AT03_RS06225, AT03_RS20515, AT03_RS20520

Subsystem: Respiration